One subsystem of ecModel_batch (SysBioChalmers/EnzymeConstrained_humanModels), a genome-scale metabolic model of Homo sapiens: 328 reactions and 28 genes (part 3 of 3).

221. (No10)
   1.4172e-06 prot_P51659 [extracellular] + pmet_HMR_6484 [mitochondria] => 9-carboxy-alpha-chromanol [mitochondria] + acetyl-CoA [mitochondria] + AMP [mitochondria] + H2O2 [mitochondria] + NADH [mitochondria] + PPi [mitochondria]
   Genes: HSD17B4

222. (No11)
   1.8769e-05 prot_P55084 [extracellular] + pmet_HMR_6484 [mitochondria] => 9-carboxy-alpha-chromanol [mitochondria] + acetyl-CoA [mitochondria] + AMP [mitochondria] + H2O2 [mitochondria] + NADH [mitochondria] + PPi [mitochondria]
   Genes: HADHB

223. (No12)
   1.5288e-07 prot_Q16836 [extracellular] + pmet_HMR_6484 [mitochondria] => 9-carboxy-alpha-chromanol [mitochondria] + acetyl-CoA [mitochondria] + AMP [mitochondria] + H2O2 [mitochondria] + NADH [mitochondria] + PPi [mitochondria]
   Genes: HADH

224. (No13)
   0.0095785 prot_O14975 [extracellular] + pmet_HMR_6484 [mitochondria] => 9-carboxy-alpha-chromanol [mitochondria] + acetyl-CoA [mitochondria] + AMP [mitochondria] + H2O2 [mitochondria] + NADH [mitochondria] + PPi [mitochondria]
   Genes: SLC27A2

225. (No14)
   4.6296e-05 prot_Q4L235 [extracellular] + pmet_HMR_6484 [mitochondria] => 9-carboxy-alpha-chromanol [mitochondria] + acetyl-CoA [mitochondria] + AMP [mitochondria] + H2O2 [mitochondria] + NADH [mitochondria] + PPi [mitochondria]
   Genes: AASDH

226. (No15)
   12.8601 prot_Q15067 [extracellular] + pmet_HMR_6484 [mitochondria] => 9-carboxy-alpha-chromanol [mitochondria] + acetyl-CoA [mitochondria] + AMP [mitochondria] + H2O2 [mitochondria] + NADH [mitochondria] + PPi [mitochondria]
   Genes: ACOX1

227. (No16)
   4.6296e-05 prot_Q96CM8 [extracellular] + pmet_HMR_6484 [mitochondria] => 9-carboxy-alpha-chromanol [mitochondria] + acetyl-CoA [mitochondria] + AMP [mitochondria] + H2O2 [mitochondria] + NADH [mitochondria] + PPi [mitochondria]
   Genes: ACSF2

228. (No17)
   4.6296e-05 prot_Q6P1M0 [extracellular] + pmet_HMR_6484 [mitochondria] => 9-carboxy-alpha-chromanol [mitochondria] + acetyl-CoA [mitochondria] + AMP [mitochondria] + H2O2 [mitochondria] + NADH [mitochondria] + PPi [mitochondria]
   Genes: SLC27A4

229. (No18)
   1.8769e-05 prot_P42765 [extracellular] + pmet_HMR_6484 [mitochondria] => 9-carboxy-alpha-chromanol [mitochondria] + acetyl-CoA [mitochondria] + AMP [mitochondria] + H2O2 [mitochondria] + NADH [mitochondria] + PPi [mitochondria]
   Genes: ACAA2

230. (No19)
   4.6296e-05 prot_Q4G176 [extracellular] + pmet_HMR_6484 [mitochondria] => 9-carboxy-alpha-chromanol [mitochondria] + acetyl-CoA [mitochondria] + AMP [mitochondria] + H2O2 [mitochondria] + NADH [mitochondria] + PPi [mitochondria]
   Genes: ACSF3

231. (No20)
   8.4175e-07 prot_Q86TX2 [extracellular] + pmet_HMR_6484 [mitochondria] => 9-carboxy-alpha-chromanol [mitochondria] + acetyl-CoA [mitochondria] + AMP [mitochondria] + H2O2 [mitochondria] + NADH [mitochondria] + PPi [mitochondria]
   Genes: ACOT1

232. (No21)
   4.5612e-06 prot_Q9UHK6 [extracellular] + pmet_HMR_6484 [mitochondria] => 9-carboxy-alpha-chromanol [mitochondria] + acetyl-CoA [mitochondria] + AMP [mitochondria] + H2O2 [mitochondria] + NADH [mitochondria] + PPi [mitochondria]
   Genes: AMACR

233. (No1)
   alpha-tocotrienol [cytosol] + H+ [cytosol] + NADPH [cytosol] + O2 [cytosol] + 0.0006065 prot_Q9HBI6 [extracellular] => 13-hydroxy-alpha-tocotrienol [cytosol] + H2O [cytosol] + NADP+ [cytosol]
   Genes: CYP4F11

234. (No1)
   13-hydroxy-alpha-tocotrienol [cytosol] + NADPH [cytosol] + O2 [cytosol] + 0.0006065 prot_Q9HBI6 [extracellular] => 13-carboxy-alpha-tocotrienol [cytosol] + H+ [cytosol] + H2O [cytosol] + NADP+ [cytosol]
   Genes: CYP4F11

235. (No1)
   alpha-tocotrienol [endoplasmic reticulum] + H+ [endoplasmic reticulum] + NADPH [endoplasmic reticulum] + O2 [endoplasmic reticulum] + 0.0006065 prot_Q9HBI6 [extracellular] => 13-hydroxy-alpha-tocotrienol [endoplasmic reticulum] + H2O [endoplasmic reticulum] + NADP+ [endoplasmic reticulum]
   Genes: CYP4F11

236. (No1)
   13-hydroxy-alpha-tocotrienol [endoplasmic reticulum] + NADPH [endoplasmic reticulum] + O2 [endoplasmic reticulum] + 0.0006065 prot_Q9HBI6 [extracellular] => 13-carboxy-alpha-tocotrienol [endoplasmic reticulum] + H+ [endoplasmic reticulum] + H2O [endoplasmic reticulum] + NADP+ [endoplasmic reticulum]
   Genes: CYP4F11

237. (arm)
   13-carboxy-alpha-tocotrienol + ATP + CoA + 3 H+ + H2O + NAD+ + O2 => pmet_HMR_6432  (mitochondria)
   Genes: ACAA1 or HSD17B10 or HADHA or ACOX3 or ACOT7 or ACOT8 or ACOT2 or ECHS1 or SLC27A1 or HSD17B4 or HADHB or HADH or SLC27A2 or AASDH or ACOX1 or ACSF2 or SLC27A4 or ACAA2 or ACSF3 or ACOT1 or AMACR

238. (No1)
   1.8769e-05 prot_P09110 [extracellular] + pmet_HMR_6432 [mitochondria] => 11-carboxy-alpha-tocotrienol [mitochondria] + AMP [mitochondria] + H2O2 [mitochondria] + NADH [mitochondria] + PPi [mitochondria] + propanoyl-CoA [mitochondria]
   Genes: ACAA1

239. (arm)
   11-carboxy-alpha-tocotrienol + ATP + CoA + H+ + H2O + NAD+ + O2 => pmet_HMR_6433  (mitochondria)
   Genes: ACAA1 or HSD17B10 or HADHA or ACOX3 or ACOT7 or ACOT8 or DECR1 or ACOT2 or ECHS1 or SLC27A1 or HSD17B4 or HADHB or HADH or SLC27A2 or AASDH or ACOX1 or ACSF2 or SLC27A4 or ACAA2 or ECI1 or ACSF3 or ACOT1 or ECI2 or AMACR or DECR2

240. (No1)
   1.8769e-05 prot_P09110 [extracellular] + pmet_HMR_6433 [mitochondria] => 9-carboxy-alpha-tocotrienol [mitochondria] + acetyl-CoA [mitochondria] + AMP [mitochondria] + H2O2 [mitochondria] + NADH [mitochondria] + PPi [mitochondria]
   Genes: ACAA1

241. HMR_6434
   9-carboxy-alpha-tocotrienol + ATP + CoA + 3 H+ + H2O + NAD+ + O2 => 7-carboxy-alpha-tocotrienol + AMP + H2O2 + NADH + PPi + propanoyl-CoA  (mitochondria)

242. (arm)
   7-carboxy-alpha-tocotrienol + ATP + CoA + 3 H+ + H2O + NAD+ + O2 => pmet_HMR_6435  (mitochondria)
   Genes: ACAA1 or HSD17B10 or HADHA or ACOX3 or ACOT7 or ACOT8 or DECR1 or ACOT2 or ECHS1 or SLC27A1 or HSD17B4 or HADHB or HADH or SLC27A2 or AASDH or ACOX1 or ACSF2 or SLC27A4 or ACAA2 or ECI1 or ACSF3 or ACOT1 or ECI2 or AMACR or DECR2

243. (No1)
   1.8769e-05 prot_P09110 [extracellular] + pmet_HMR_6435 [mitochondria] => 5-carboxy-alpha-chromanol [mitochondria] + acetyl-CoA [mitochondria] + AMP [mitochondria] + H2O2 [mitochondria] + NADH [mitochondria] + PPi [mitochondria]
   Genes: ACAA1

244. (No2)
   1.5288e-07 prot_Q99714 [extracellular] + pmet_HMR_6435 [mitochondria] => 5-carboxy-alpha-chromanol [mitochondria] + acetyl-CoA [mitochondria] + AMP [mitochondria] + H2O2 [mitochondria] + NADH [mitochondria] + PPi [mitochondria]
   Genes: HSD17B10

245. (No3)
   2.3837e-06 prot_P40939 [extracellular] + pmet_HMR_6435 [mitochondria] => 5-carboxy-alpha-chromanol [mitochondria] + acetyl-CoA [mitochondria] + AMP [mitochondria] + H2O2 [mitochondria] + NADH [mitochondria] + PPi [mitochondria]
   Genes: HADHA

246. (No4)
   12.8601 prot_O15254 [extracellular] + pmet_HMR_6435 [mitochondria] => 5-carboxy-alpha-chromanol [mitochondria] + acetyl-CoA [mitochondria] + AMP [mitochondria] + H2O2 [mitochondria] + NADH [mitochondria] + PPi [mitochondria]
   Genes: ACOX3

247. (No5)
   8.4175e-07 prot_O00154 [extracellular] + pmet_HMR_6435 [mitochondria] => 5-carboxy-alpha-chromanol [mitochondria] + acetyl-CoA [mitochondria] + AMP [mitochondria] + H2O2 [mitochondria] + NADH [mitochondria] + PPi [mitochondria]
   Genes: ACOT7

248. (No6)
   1.5964e-07 prot_O14734 [extracellular] + pmet_HMR_6435 [mitochondria] => 5-carboxy-alpha-chromanol [mitochondria] + acetyl-CoA [mitochondria] + AMP [mitochondria] + H2O2 [mitochondria] + NADH [mitochondria] + PPi [mitochondria]
   Genes: ACOT8

249. (No7)
   6.4094e-05 prot_Q16698 [extracellular] + pmet_HMR_6435 [mitochondria] => 5-carboxy-alpha-chromanol [mitochondria] + acetyl-CoA [mitochondria] + AMP [mitochondria] + H2O2 [mitochondria] + NADH [mitochondria] + PPi [mitochondria]
   Genes: DECR1

250. (No8)
   8.4175e-07 prot_P49753 [extracellular] + pmet_HMR_6435 [mitochondria] => 5-carboxy-alpha-chromanol [mitochondria] + acetyl-CoA [mitochondria] + AMP [mitochondria] + H2O2 [mitochondria] + NADH [mitochondria] + PPi [mitochondria]
   Genes: ACOT2

251. (No9)
   4.9017e-08 prot_P30084 [extracellular] + pmet_HMR_6435 [mitochondria] => 5-carboxy-alpha-chromanol [mitochondria] + acetyl-CoA [mitochondria] + AMP [mitochondria] + H2O2 [mitochondria] + NADH [mitochondria] + PPi [mitochondria]
   Genes: ECHS1

252. (No10)
   4.6296e-05 prot_Q6PCB7 [extracellular] + pmet_HMR_6435 [mitochondria] => 5-carboxy-alpha-chromanol [mitochondria] + acetyl-CoA [mitochondria] + AMP [mitochondria] + H2O2 [mitochondria] + NADH [mitochondria] + PPi [mitochondria]
   Genes: SLC27A1

253. (No11)
   1.4172e-06 prot_P51659 [extracellular] + pmet_HMR_6435 [mitochondria] => 5-carboxy-alpha-chromanol [mitochondria] + acetyl-CoA [mitochondria] + AMP [mitochondria] + H2O2 [mitochondria] + NADH [mitochondria] + PPi [mitochondria]
   Genes: HSD17B4

254. (No12)
   1.8769e-05 prot_P55084 [extracellular] + pmet_HMR_6435 [mitochondria] => 5-carboxy-alpha-chromanol [mitochondria] + acetyl-CoA [mitochondria] + AMP [mitochondria] + H2O2 [mitochondria] + NADH [mitochondria] + PPi [mitochondria]
   Genes: HADHB

255. (No13)
   1.5288e-07 prot_Q16836 [extracellular] + pmet_HMR_6435 [mitochondria] => 5-carboxy-alpha-chromanol [mitochondria] + acetyl-CoA [mitochondria] + AMP [mitochondria] + H2O2 [mitochondria] + NADH [mitochondria] + PPi [mitochondria]
   Genes: HADH

256. (No14)
   0.0095785 prot_O14975 [extracellular] + pmet_HMR_6435 [mitochondria] => 5-carboxy-alpha-chromanol [mitochondria] + acetyl-CoA [mitochondria] + AMP [mitochondria] + H2O2 [mitochondria] + NADH [mitochondria] + PPi [mitochondria]
   Genes: SLC27A2

257. (No15)
   4.6296e-05 prot_Q4L235 [extracellular] + pmet_HMR_6435 [mitochondria] => 5-carboxy-alpha-chromanol [mitochondria] + acetyl-CoA [mitochondria] + AMP [mitochondria] + H2O2 [mitochondria] + NADH [mitochondria] + PPi [mitochondria]
   Genes: AASDH

258. (No16)
   12.8601 prot_Q15067 [extracellular] + pmet_HMR_6435 [mitochondria] => 5-carboxy-alpha-chromanol [mitochondria] + acetyl-CoA [mitochondria] + AMP [mitochondria] + H2O2 [mitochondria] + NADH [mitochondria] + PPi [mitochondria]
   Genes: ACOX1

259. (No17)
   4.6296e-05 prot_Q96CM8 [extracellular] + pmet_HMR_6435 [mitochondria] => 5-carboxy-alpha-chromanol [mitochondria] + acetyl-CoA [mitochondria] + AMP [mitochondria] + H2O2 [mitochondria] + NADH [mitochondria] + PPi [mitochondria]
   Genes: ACSF2

260. (No18)
   4.6296e-05 prot_Q6P1M0 [extracellular] + pmet_HMR_6435 [mitochondria] => 5-carboxy-alpha-chromanol [mitochondria] + acetyl-CoA [mitochondria] + AMP [mitochondria] + H2O2 [mitochondria] + NADH [mitochondria] + PPi [mitochondria]
   Genes: SLC27A4

261. (No19)
   1.8769e-05 prot_P42765 [extracellular] + pmet_HMR_6435 [mitochondria] => 5-carboxy-alpha-chromanol [mitochondria] + acetyl-CoA [mitochondria] + AMP [mitochondria] + H2O2 [mitochondria] + NADH [mitochondria] + PPi [mitochondria]
   Genes: ACAA2

262. (No20)
   1.0175e-05 prot_P42126 [extracellular] + pmet_HMR_6435 [mitochondria] => 5-carboxy-alpha-chromanol [mitochondria] + acetyl-CoA [mitochondria] + AMP [mitochondria] + H2O2 [mitochondria] + NADH [mitochondria] + PPi [mitochondria]
   Genes: ECI1

263. (No21)
   4.6296e-05 prot_Q4G176 [extracellular] + pmet_HMR_6435 [mitochondria] => 5-carboxy-alpha-chromanol [mitochondria] + acetyl-CoA [mitochondria] + AMP [mitochondria] + H2O2 [mitochondria] + NADH [mitochondria] + PPi [mitochondria]
   Genes: ACSF3

264. (No22)
   8.4175e-07 prot_Q86TX2 [extracellular] + pmet_HMR_6435 [mitochondria] => 5-carboxy-alpha-chromanol [mitochondria] + acetyl-CoA [mitochondria] + AMP [mitochondria] + H2O2 [mitochondria] + NADH [mitochondria] + PPi [mitochondria]
   Genes: ACOT1

265. (No23)
   1.0175e-05 prot_O75521 [extracellular] + pmet_HMR_6435 [mitochondria] => 5-carboxy-alpha-chromanol [mitochondria] + acetyl-CoA [mitochondria] + AMP [mitochondria] + H2O2 [mitochondria] + NADH [mitochondria] + PPi [mitochondria]
   Genes: ECI2

266. (No24)
   4.5612e-06 prot_Q9UHK6 [extracellular] + pmet_HMR_6435 [mitochondria] => 5-carboxy-alpha-chromanol [mitochondria] + acetyl-CoA [mitochondria] + AMP [mitochondria] + H2O2 [mitochondria] + NADH [mitochondria] + PPi [mitochondria]
   Genes: AMACR

267. (No25)
   6.4094e-05 prot_Q9NUI1 [extracellular] + pmet_HMR_6435 [mitochondria] => 5-carboxy-alpha-chromanol [mitochondria] + acetyl-CoA [mitochondria] + AMP [mitochondria] + H2O2 [mitochondria] + NADH [mitochondria] + PPi [mitochondria]
   Genes: DECR2

268. (No2)
   1.5288e-07 prot_Q99714 [extracellular] + pmet_HMR_6433 [mitochondria] => 9-carboxy-alpha-tocotrienol [mitochondria] + acetyl-CoA [mitochondria] + AMP [mitochondria] + H2O2 [mitochondria] + NADH [mitochondria] + PPi [mitochondria]
   Genes: HSD17B10

269. (No3)
   2.3837e-06 prot_P40939 [extracellular] + pmet_HMR_6433 [mitochondria] => 9-carboxy-alpha-tocotrienol [mitochondria] + acetyl-CoA [mitochondria] + AMP [mitochondria] + H2O2 [mitochondria] + NADH [mitochondria] + PPi [mitochondria]
   Genes: HADHA

270. (No4)
   12.8601 prot_O15254 [extracellular] + pmet_HMR_6433 [mitochondria] => 9-carboxy-alpha-tocotrienol [mitochondria] + acetyl-CoA [mitochondria] + AMP [mitochondria] + H2O2 [mitochondria] + NADH [mitochondria] + PPi [mitochondria]
   Genes: ACOX3

271. (No5)
   8.4175e-07 prot_O00154 [extracellular] + pmet_HMR_6433 [mitochondria] => 9-carboxy-alpha-tocotrienol [mitochondria] + acetyl-CoA [mitochondria] + AMP [mitochondria] + H2O2 [mitochondria] + NADH [mitochondria] + PPi [mitochondria]
   Genes: ACOT7

272. (No6)
   1.5964e-07 prot_O14734 [extracellular] + pmet_HMR_6433 [mitochondria] => 9-carboxy-alpha-tocotrienol [mitochondria] + acetyl-CoA [mitochondria] + AMP [mitochondria] + H2O2 [mitochondria] + NADH [mitochondria] + PPi [mitochondria]
   Genes: ACOT8

273. (No7)
   6.4094e-05 prot_Q16698 [extracellular] + pmet_HMR_6433 [mitochondria] => 9-carboxy-alpha-tocotrienol [mitochondria] + acetyl-CoA [mitochondria] + AMP [mitochondria] + H2O2 [mitochondria] + NADH [mitochondria] + PPi [mitochondria]
   Genes: DECR1

274. (No8)
   8.4175e-07 prot_P49753 [extracellular] + pmet_HMR_6433 [mitochondria] => 9-carboxy-alpha-tocotrienol [mitochondria] + acetyl-CoA [mitochondria] + AMP [mitochondria] + H2O2 [mitochondria] + NADH [mitochondria] + PPi [mitochondria]
   Genes: ACOT2

275. (No9)
   4.9017e-08 prot_P30084 [extracellular] + pmet_HMR_6433 [mitochondria] => 9-carboxy-alpha-tocotrienol [mitochondria] + acetyl-CoA [mitochondria] + AMP [mitochondria] + H2O2 [mitochondria] + NADH [mitochondria] + PPi [mitochondria]
   Genes: ECHS1

276. (No10)
   4.6296e-05 prot_Q6PCB7 [extracellular] + pmet_HMR_6433 [mitochondria] => 9-carboxy-alpha-tocotrienol [mitochondria] + acetyl-CoA [mitochondria] + AMP [mitochondria] + H2O2 [mitochondria] + NADH [mitochondria] + PPi [mitochondria]
   Genes: SLC27A1

277. (No11)
   1.4172e-06 prot_P51659 [extracellular] + pmet_HMR_6433 [mitochondria] => 9-carboxy-alpha-tocotrienol [mitochondria] + acetyl-CoA [mitochondria] + AMP [mitochondria] + H2O2 [mitochondria] + NADH [mitochondria] + PPi [mitochondria]
   Genes: HSD17B4

278. (No12)
   1.8769e-05 prot_P55084 [extracellular] + pmet_HMR_6433 [mitochondria] => 9-carboxy-alpha-tocotrienol [mitochondria] + acetyl-CoA [mitochondria] + AMP [mitochondria] + H2O2 [mitochondria] + NADH [mitochondria] + PPi [mitochondria]
   Genes: HADHB

279. (No13)
   1.5288e-07 prot_Q16836 [extracellular] + pmet_HMR_6433 [mitochondria] => 9-carboxy-alpha-tocotrienol [mitochondria] + acetyl-CoA [mitochondria] + AMP [mitochondria] + H2O2 [mitochondria] + NADH [mitochondria] + PPi [mitochondria]
   Genes: HADH

280. (No14)
   0.0095785 prot_O14975 [extracellular] + pmet_HMR_6433 [mitochondria] => 9-carboxy-alpha-tocotrienol [mitochondria] + acetyl-CoA [mitochondria] + AMP [mitochondria] + H2O2 [mitochondria] + NADH [mitochondria] + PPi [mitochondria]
   Genes: SLC27A2

281. (No15)
   4.6296e-05 prot_Q4L235 [extracellular] + pmet_HMR_6433 [mitochondria] => 9-carboxy-alpha-tocotrienol [mitochondria] + acetyl-CoA [mitochondria] + AMP [mitochondria] + H2O2 [mitochondria] + NADH [mitochondria] + PPi [mitochondria]
   Genes: AASDH

282. (No16)
   12.8601 prot_Q15067 [extracellular] + pmet_HMR_6433 [mitochondria] => 9-carboxy-alpha-tocotrienol [mitochondria] + acetyl-CoA [mitochondria] + AMP [mitochondria] + H2O2 [mitochondria] + NADH [mitochondria] + PPi [mitochondria]
   Genes: ACOX1

283. (No17)
   4.6296e-05 prot_Q96CM8 [extracellular] + pmet_HMR_6433 [mitochondria] => 9-carboxy-alpha-tocotrienol [mitochondria] + acetyl-CoA [mitochondria] + AMP [mitochondria] + H2O2 [mitochondria] + NADH [mitochondria] + PPi [mitochondria]
   Genes: ACSF2

284. (No18)
   4.6296e-05 prot_Q6P1M0 [extracellular] + pmet_HMR_6433 [mitochondria] => 9-carboxy-alpha-tocotrienol [mitochondria] + acetyl-CoA [mitochondria] + AMP [mitochondria] + H2O2 [mitochondria] + NADH [mitochondria] + PPi [mitochondria]
   Genes: SLC27A4

285. (No19)
   1.8769e-05 prot_P42765 [extracellular] + pmet_HMR_6433 [mitochondria] => 9-carboxy-alpha-tocotrienol [mitochondria] + acetyl-CoA [mitochondria] + AMP [mitochondria] + H2O2 [mitochondria] + NADH [mitochondria] + PPi [mitochondria]
   Genes: ACAA2

286. (No20)
   1.0175e-05 prot_P42126 [extracellular] + pmet_HMR_6433 [mitochondria] => 9-carboxy-alpha-tocotrienol [mitochondria] + acetyl-CoA [mitochondria] + AMP [mitochondria] + H2O2 [mitochondria] + NADH [mitochondria] + PPi [mitochondria]
   Genes: ECI1

287. (No21)
   4.6296e-05 prot_Q4G176 [extracellular] + pmet_HMR_6433 [mitochondria] => 9-carboxy-alpha-tocotrienol [mitochondria] + acetyl-CoA [mitochondria] + AMP [mitochondria] + H2O2 [mitochondria] + NADH [mitochondria] + PPi [mitochondria]
   Genes: ACSF3

288. (No22)
   8.4175e-07 prot_Q86TX2 [extracellular] + pmet_HMR_6433 [mitochondria] => 9-carboxy-alpha-tocotrienol [mitochondria] + acetyl-CoA [mitochondria] + AMP [mitochondria] + H2O2 [mitochondria] + NADH [mitochondria] + PPi [mitochondria]
   Genes: ACOT1

289. (No23)
   1.0175e-05 prot_O75521 [extracellular] + pmet_HMR_6433 [mitochondria] => 9-carboxy-alpha-tocotrienol [mitochondria] + acetyl-CoA [mitochondria] + AMP [mitochondria] + H2O2 [mitochondria] + NADH [mitochondria] + PPi [mitochondria]
   Genes: ECI2

290. (No24)
   4.5612e-06 prot_Q9UHK6 [extracellular] + pmet_HMR_6433 [mitochondria] => 9-carboxy-alpha-tocotrienol [mitochondria] + acetyl-CoA [mitochondria] + AMP [mitochondria] + H2O2 [mitochondria] + NADH [mitochondria] + PPi [mitochondria]
   Genes: AMACR

291. (No25)
   6.4094e-05 prot_Q9NUI1 [extracellular] + pmet_HMR_6433 [mitochondria] => 9-carboxy-alpha-tocotrienol [mitochondria] + acetyl-CoA [mitochondria] + AMP [mitochondria] + H2O2 [mitochondria] + NADH [mitochondria] + PPi [mitochondria]
   Genes: DECR2

292. (No2)
   1.5288e-07 prot_Q99714 [extracellular] + pmet_HMR_6432 [mitochondria] => 11-carboxy-alpha-tocotrienol [mitochondria] + AMP [mitochondria] + H2O2 [mitochondria] + NADH [mitochondria] + PPi [mitochondria] + propanoyl-CoA [mitochondria]
   Genes: HSD17B10

293. (No3)
   2.3837e-06 prot_P40939 [extracellular] + pmet_HMR_6432 [mitochondria] => 11-carboxy-alpha-tocotrienol [mitochondria] + AMP [mitochondria] + H2O2 [mitochondria] + NADH [mitochondria] + PPi [mitochondria] + propanoyl-CoA [mitochondria]
   Genes: HADHA

294. (No4)
   12.8601 prot_O15254 [extracellular] + pmet_HMR_6432 [mitochondria] => 11-carboxy-alpha-tocotrienol [mitochondria] + AMP [mitochondria] + H2O2 [mitochondria] + NADH [mitochondria] + PPi [mitochondria] + propanoyl-CoA [mitochondria]
   Genes: ACOX3

295. (No5)
   8.4175e-07 prot_O00154 [extracellular] + pmet_HMR_6432 [mitochondria] => 11-carboxy-alpha-tocotrienol [mitochondria] + AMP [mitochondria] + H2O2 [mitochondria] + NADH [mitochondria] + PPi [mitochondria] + propanoyl-CoA [mitochondria]
   Genes: ACOT7

296. (No6)
   1.5964e-07 prot_O14734 [extracellular] + pmet_HMR_6432 [mitochondria] => 11-carboxy-alpha-tocotrienol [mitochondria] + AMP [mitochondria] + H2O2 [mitochondria] + NADH [mitochondria] + PPi [mitochondria] + propanoyl-CoA [mitochondria]
   Genes: ACOT8

297. (No7)
   8.4175e-07 prot_P49753 [extracellular] + pmet_HMR_6432 [mitochondria] => 11-carboxy-alpha-tocotrienol [mitochondria] + AMP [mitochondria] + H2O2 [mitochondria] + NADH [mitochondria] + PPi [mitochondria] + propanoyl-CoA [mitochondria]
   Genes: ACOT2

298. (No8)
   4.9017e-08 prot_P30084 [extracellular] + pmet_HMR_6432 [mitochondria] => 11-carboxy-alpha-tocotrienol [mitochondria] + AMP [mitochondria] + H2O2 [mitochondria] + NADH [mitochondria] + PPi [mitochondria] + propanoyl-CoA [mitochondria]
   Genes: ECHS1

299. (No9)
   4.6296e-05 prot_Q6PCB7 [extracellular] + pmet_HMR_6432 [mitochondria] => 11-carboxy-alpha-tocotrienol [mitochondria] + AMP [mitochondria] + H2O2 [mitochondria] + NADH [mitochondria] + PPi [mitochondria] + propanoyl-CoA [mitochondria]
   Genes: SLC27A1

300. (No10)
   1.4172e-06 prot_P51659 [extracellular] + pmet_HMR_6432 [mitochondria] => 11-carboxy-alpha-tocotrienol [mitochondria] + AMP [mitochondria] + H2O2 [mitochondria] + NADH [mitochondria] + PPi [mitochondria] + propanoyl-CoA [mitochondria]
   Genes: HSD17B4

301. (No11)
   1.8769e-05 prot_P55084 [extracellular] + pmet_HMR_6432 [mitochondria] => 11-carboxy-alpha-tocotrienol [mitochondria] + AMP [mitochondria] + H2O2 [mitochondria] + NADH [mitochondria] + PPi [mitochondria] + propanoyl-CoA [mitochondria]
   Genes: HADHB

302. (No12)
   1.5288e-07 prot_Q16836 [extracellular] + pmet_HMR_6432 [mitochondria] => 11-carboxy-alpha-tocotrienol [mitochondria] + AMP [mitochondria] + H2O2 [mitochondria] + NADH [mitochondria] + PPi [mitochondria] + propanoyl-CoA [mitochondria]
   Genes: HADH

303. (No13)
   0.0095785 prot_O14975 [extracellular] + pmet_HMR_6432 [mitochondria] => 11-carboxy-alpha-tocotrienol [mitochondria] + AMP [mitochondria] + H2O2 [mitochondria] + NADH [mitochondria] + PPi [mitochondria] + propanoyl-CoA [mitochondria]
   Genes: SLC27A2

304. (No14)
   4.6296e-05 prot_Q4L235 [extracellular] + pmet_HMR_6432 [mitochondria] => 11-carboxy-alpha-tocotrienol [mitochondria] + AMP [mitochondria] + H2O2 [mitochondria] + NADH [mitochondria] + PPi [mitochondria] + propanoyl-CoA [mitochondria]
   Genes: AASDH

305. (No15)
   12.8601 prot_Q15067 [extracellular] + pmet_HMR_6432 [mitochondria] => 11-carboxy-alpha-tocotrienol [mitochondria] + AMP [mitochondria] + H2O2 [mitochondria] + NADH [mitochondria] + PPi [mitochondria] + propanoyl-CoA [mitochondria]
   Genes: ACOX1

306. (No16)
   4.6296e-05 prot_Q96CM8 [extracellular] + pmet_HMR_6432 [mitochondria] => 11-carboxy-alpha-tocotrienol [mitochondria] + AMP [mitochondria] + H2O2 [mitochondria] + NADH [mitochondria] + PPi [mitochondria] + propanoyl-CoA [mitochondria]
   Genes: ACSF2

307. (No17)
   4.6296e-05 prot_Q6P1M0 [extracellular] + pmet_HMR_6432 [mitochondria] => 11-carboxy-alpha-tocotrienol [mitochondria] + AMP [mitochondria] + H2O2 [mitochondria] + NADH [mitochondria] + PPi [mitochondria] + propanoyl-CoA [mitochondria]
   Genes: SLC27A4

308. (No18)
   1.8769e-05 prot_P42765 [extracellular] + pmet_HMR_6432 [mitochondria] => 11-carboxy-alpha-tocotrienol [mitochondria] + AMP [mitochondria] + H2O2 [mitochondria] + NADH [mitochondria] + PPi [mitochondria] + propanoyl-CoA [mitochondria]
   Genes: ACAA2

309. (No19)
   4.6296e-05 prot_Q4G176 [extracellular] + pmet_HMR_6432 [mitochondria] => 11-carboxy-alpha-tocotrienol [mitochondria] + AMP [mitochondria] + H2O2 [mitochondria] + NADH [mitochondria] + PPi [mitochondria] + propanoyl-CoA [mitochondria]
   Genes: ACSF3

310. (No20)
   8.4175e-07 prot_Q86TX2 [extracellular] + pmet_HMR_6432 [mitochondria] => 11-carboxy-alpha-tocotrienol [mitochondria] + AMP [mitochondria] + H2O2 [mitochondria] + NADH [mitochondria] + PPi [mitochondria] + propanoyl-CoA [mitochondria]
   Genes: ACOT1

311. (No21)
   4.5612e-06 prot_Q9UHK6 [extracellular] + pmet_HMR_6432 [mitochondria] => 11-carboxy-alpha-tocotrienol [mitochondria] + AMP [mitochondria] + H2O2 [mitochondria] + NADH [mitochondria] + PPi [mitochondria] + propanoyl-CoA [mitochondria]
   Genes: AMACR

312. (No1)
   gamma-tocotrienol [cytosol] + H+ [cytosol] + NADPH [cytosol] + O2 [cytosol] + 0.0006065 prot_Q9HBI6 [extracellular] => 13-hydroxy-gamma-tocotrienol [cytosol] + H2O [cytosol] + NADP+ [cytosol]
   Genes: CYP4F11

313. (No1)
   13-hydroxy-gamma-tocotrienol [cytosol] + NADPH [cytosol] + O2 [cytosol] + 0.0006065 prot_Q9HBI6 [extracellular] => 13-carboxy-gamma-tocotrienol [cytosol] + H+ [cytosol] + H2O [cytosol] + NADP+ [cytosol]
   Genes: CYP4F11

314. (No1)
   gamma-tocotrienol [endoplasmic reticulum] + H+ [endoplasmic reticulum] + NADPH [endoplasmic reticulum] + O2 [endoplasmic reticulum] + 0.0006065 prot_Q9HBI6 [extracellular] => 13-hydroxy-gamma-tocotrienol [endoplasmic reticulum] + H2O [endoplasmic reticulum] + NADP+ [endoplasmic reticulum]
   Genes: CYP4F11

315. (No1)
   13-hydroxy-gamma-tocotrienol [endoplasmic reticulum] + NADPH [endoplasmic reticulum] + O2 [endoplasmic reticulum] + 0.0006065 prot_Q9HBI6 [extracellular] => 13-carboxy-gamma-tocotrienol [endoplasmic reticulum] + H+ [endoplasmic reticulum] + H2O [endoplasmic reticulum] + NADP+ [endoplasmic reticulum]
   Genes: CYP4F11

316. (No1)
   gamma-tocopherol [cytosol] + H+ [cytosol] + NADPH [cytosol] + O2 [cytosol] + 0.0006065 prot_Q9HBI6 [extracellular] => 13-hydroxy-gamma-tocopherol [cytosol] + H2O [cytosol] + NADP+ [cytosol]
   Genes: CYP4F11

317. (No1)
   13-hydroxy-gamma-tocopherol [cytosol] + NADPH [cytosol] + O2 [cytosol] + 0.0006065 prot_Q9HBI6 [extracellular] => 13-carboxy-gamma-tocopherol [cytosol] + H+ [cytosol] + H2O [cytosol] + NADP+ [cytosol]
   Genes: CYP4F11

318. (No1)
   gamma-tocopherol [endoplasmic reticulum] + H+ [endoplasmic reticulum] + NADPH [endoplasmic reticulum] + O2 [endoplasmic reticulum] + 0.0006065 prot_Q9HBI6 [extracellular] => 13-hydroxy-gamma-tocopherol [endoplasmic reticulum] + H2O [endoplasmic reticulum] + NADP+ [endoplasmic reticulum]
   Genes: CYP4F11

319. (No1)
   13-hydroxy-gamma-tocopherol [endoplasmic reticulum] + NADPH [endoplasmic reticulum] + O2 [endoplasmic reticulum] + 0.0006065 prot_Q9HBI6 [extracellular] => 13-carboxy-gamma-tocopherol [endoplasmic reticulum] + H+ [endoplasmic reticulum] + H2O [endoplasmic reticulum] + NADP+ [endoplasmic reticulum]
   Genes: CYP4F11

320. (No1)
   alpha-tocopherol [cytosol] + H+ [cytosol] + NADPH [cytosol] + O2 [cytosol] + 0.0006065 prot_Q9HBI6 [extracellular] => 13-hydroxy-alpha-tocopherol [cytosol] + H2O [cytosol] + NADP+ [cytosol]
   Genes: CYP4F11

321. (No1)
   13-hydroxy-alpha-tocopherol [cytosol] + NADPH [cytosol] + O2 [cytosol] + 0.0006065 prot_Q9HBI6 [extracellular] => 13-carboxy-alpha-tocopherol [cytosol] + H+ [cytosol] + H2O [cytosol] + NADP+ [cytosol]
   Genes: CYP4F11

322. (No1)
   alpha-tocopherol [endoplasmic reticulum] + H+ [endoplasmic reticulum] + NADPH [endoplasmic reticulum] + O2 [endoplasmic reticulum] + 0.0006065 prot_Q9HBI6 [extracellular] => 13-hydroxy-alpha-tocopherol [endoplasmic reticulum] + H2O [endoplasmic reticulum] + NADP+ [endoplasmic reticulum]
   Genes: CYP4F11

323. (No1)
   13-hydroxy-alpha-tocopherol [endoplasmic reticulum] + NADPH [endoplasmic reticulum] + O2 [endoplasmic reticulum] + 0.0006065 prot_Q9HBI6 [extracellular] => 13-carboxy-alpha-tocopherol [endoplasmic reticulum] + H+ [endoplasmic reticulum] + H2O [endoplasmic reticulum] + NADP+ [endoplasmic reticulum]
   Genes: CYP4F11

324. (No1)
   gamma-carboxyethyl-hydroxychroman [cytosol] + UDP-glucuronate [cytosol] + 1.9399e-07 prot_P16662 [extracellular] => gamma-CEHC-glucuronide [cytosol] + UDP [cytosol]
   Genes: UGT2B7

325. (No1)
   gamma-CEHC-glucuronide [cytosol] + H2O [cytosol] + 1.0064e-06 prot_P08236 [extracellular] => gamma-carboxyethyl-hydroxychroman [cytosol] + glucuronate [cytosol] + H+ [cytosol]
   Genes: GUSB

326. (reversible) (No1)
   gamma-carboxyethyl-hydroxychroman [cytosol] + glucuronate [cytosol] + H+ [cytosol] + 1.0064e-06 prot_P08236 [extracellular] => gamma-CEHC-glucuronide [cytosol] + H2O [cytosol]
   Genes: GUSB

327. (No1)
   3-carboxy-alpha-chromanol [cytosol] + UDP-glucuronate [cytosol] + 1.9399e-07 prot_P16662 [extracellular] => alpha-CEHC-glucuronide [cytosol] + UDP [cytosol]
   Genes: UGT2B7

328. (No1)
   alpha-CEHC-glucuronide [cytosol] + H2O [cytosol] + 1.0064e-06 prot_P08236 [extracellular] => 3-carboxy-alpha-chromanol [cytosol] + glucuronate [cytosol] + H+ [cytosol]
   Genes: GUSB

Subsystem: Vitamin E metabolism